Glyoxylate and dicarboxylate metabolism in Corynebacterium singulare
Subsystem of 161899.3 (emmamglass/ProbioticsAndWomensHealth), a genome-scale metabolic model of Corynebacterium singulare. It holds 8 reactions and 20 genes.
The model file names no subsystems; reactions are grouped by the subsystem or pathway that their identifiers have in BiGG, VMH, KEGG or MetaCyc, so a group may be only a fragment of its pathway.
Identifiers like cgy:CGLY_10085 are KEGG genes, often of other species, which seem to stand in for this genome's matching genes.

reaction | equation | compartment | EC | gene rule | PMID
rxn35247_c: Phosphoglycolate Phosphatase, Glyoxysomal | 2-Phosphoglycolate + H2O → Phosphate + Glycolate | cytosol | 3.1.3.18 | cgy:CGLY_10085 | -
rxn34231_c: (S)-2-Hydroxy-Acid Oxidase | O2 + Glycolate → H2O2 + Glyoxalate | cytosol | 1.1.3.15 | dai:Desaci_0970 or cdp:CD241_1149 or msz:MSSIH_0029 | -
rxn34300_c: Glycolate dehydrogenase (NAD) | NAD + Glycolate ⇌ NADH + Glyoxalate + H+ | cytosol | 1.1.1.26, 1.1.1.29, 1.1.99.14 | saci:Sinac_5956 | -
rxn32871_c: Glyoxylate Reductase (Nadp+) | NADP + Glycolate ⇌ NADPH + Glyoxalate + H+ | cytosol | 1.1.1.26, 1.1.1.79 | plap:EAO79_03370 | -
rxn31381_c: CAT | 2 H2O2 → 2 H2O + O2 | cytosol | 1.11.1.21, 1.11.1.6 | csx:CSING_01025 or rsa:RSal33209_0845 | -
rxn32194_c: Formyltetrahydrofolate Hydrolase | H2O + 10-Formyltetrahydrofolate ⇌ Formate + H+ + Tetrahydrofolate | cytosol | 3.5.1.10 | hpel:HZS54_05075 | -
rxn33328_c: Nad+ Oxidoreductase | NAD + Formate → NADH + CO2 | cytosol | 1.17.1.9, 1.2.1.2 | csx:CSING_05310 or csx:CSING_05315 | -
rxn19763_c: Aminomethyltransferase | Glycine + NAD + Tetrahydrofolate ⇌ NADH + CO2 + NH3 + 5-10-Methylenetetrahydrofolate | cytosol | 1.4.4.2, 1.8.1.4, 2.1.2.10 | mmas:MYMAC_006077 or csx:CSING_09290 or lil:LA_2115 or aqd:D1816_25410 or csx:CSING_09295 or csx:CSING_09300 or asan:AWM72_02105 or csx:CSING_01495 or cthm:CFE_2278 | -

Genes: dai:Desaci_0970, cdp:CD241_1149, msz:MSSIH_0029, mmas:MYMAC_006077, csx:CSING_09290, lil:LA_2115, aqd:D1816_25410, csx:CSING_09295, csx:CSING_09300, asan:AWM72_02105, csx:CSING_01495, cthm:CFE_2278, cgy:CGLY_10085, csx:CSING_05310, csx:CSING_05315, csx:CSING_01025, rsa:RSal33209_0845, saci:Sinac_5956, plap:EAO79_03370, hpel:HZS54_05075